Caprolactam degradation - Streptomyces sp. CdTB01
KEGG pathway scx00930
Organism: Streptomyces sp. CdTB01 (Prokaryotes > Bacteria > Actinomycetota > Streptomyces)
Genes are placed on KEGG's reference pathway by orthology. The organism may not use every step.
Class: Metabolism > Xenobiotics biodegradation and metabolism

Reactions:
  epsilon-Caprolactone => 6-Hydroxyhexanoic acid. epsilon-Caprolactone + H2O <=> 6-Hydroxyhexanoic acid (R03751, EC 3.1.1.17). Catalysed by gluconolactonase: AS200_17275.
  Adipate semialdehyde => Adipate. Adipate semialdehyde + NADP+ + H2O <=> Adipate + NADPH + H+ (R05099, EC 1.2.1.4). Catalysed by NADP-dependent aldehyde dehydrogenase: AS200_33840.
  5-Carboxy-2-pentenoyl-CoA => (3S)-3-Hydroxyadipyl-CoA. 5-Carboxy-2-pentenoyl-CoA + H2O <=> (3S)-3-Hydroxyadipyl-CoA (R06942, EC 4.2.1.17). Catalysed by enoyl-CoA hydratase: AS200_16185; 3-hydroxyacyl-CoA dehydrogenase / enoyl-CoA hydratase / 3-hydroxybutyryl-CoA epimerase: AS200_09140.
  (3S)-3-Hydroxyadipyl-CoA => 3-Oxoadipyl-CoA. (3S)-3-Hydroxyadipyl-CoA + NAD+ <=> 3-Oxoadipyl-CoA + NADH + H+ (R06941, EC 1.1.1.35). Catalysed by 3-hydroxyacyl-CoA dehydrogenase / enoyl-CoA hydratase / 3-hydroxybutyryl-CoA epimerase: AS200_09140.
